Biosynthesis of nucleotide sugars - Lacinutrix sp. 5H-3-7-4
KEGG pathway lan01250
Organism: Lacinutrix sp. 5H-3-7-4 (Prokaryotes > Bacteria > Bacteroidota > Lacinutrix)
The steps and any description are KEGG's general ones. This genome's genes are matched to them by orthology.
Only part of this genome's gene assignments is listed here.
Class: Pathway map

## CMP-KDO biosynthesis, ribulose-5P => CMP-KDO (module M00063, complete in this genome)
(1) D-Ribulose 5-phosphate => D-Arabinose 5-phosphate. D-Arabinose 5-phosphate <=> D-Ribulose 5-phosphate (R01530, EC 5.3.1.13). Catalysed by arabinose-5-phosphate isomerase: Lacal_0092.
(2) D-Arabinose 5-phosphate => 3-Deoxy-D-manno-octulosonate 8-phosphate. 3-Deoxy-D-manno-octulosonate 8-phosphate + Orthophosphate <=> Phosphoenolpyruvate + D-Arabinose 5-phosphate + H2O (R03254, EC 2.5.1.55). Catalysed by 2-dehydro-3-deoxyphosphooctonate aldolase (KDO 8-P synthase): Lacal_1778.
(3) 3-Deoxy-D-manno-octulosonate 8-phosphate => 3-Deoxy-D-manno-octulosonate. 3-Deoxy-D-manno-octulosonate 8-phosphate + H2O <=> 3-Deoxy-D-manno-octulosonate + Orthophosphate (R03350, EC 3.1.3.45). Catalysed by 3-deoxy-D-manno-octulosonate 8-phosphate phosphatase (KDO 8-P phosphatase): Lacal_2180.
(4) 3-Deoxy-D-manno-octulosonate => CMP-3-deoxy-D-manno-octulosonate. CTP + 3-Deoxy-D-manno-octulosonate <=> Diphosphate + CMP-3-deoxy-D-manno-octulosonate (R03351, EC 2.7.7.38). Catalysed by 3-deoxy-manno-octulosonate cytidylyltransferase (CMP-KDO synthetase): Lacal_2639.

## dTDP-L-Rha biosynthesis, Glc-1P => dTDP-L-Rha (module M00793, complete in this genome)
(1) D-Glucose 1-phosphate => dTDP-glucose. dTTP + D-Glucose 1-phosphate <=> Diphosphate + dTDP-glucose (R02328, EC 2.7.7.24). Catalysed by glucose-1-phosphate thymidylyltransferase: Lacal_1027, Lacal_1077.
(2) dTDP-glucose => dTDP-4-oxo-6-deoxy-D-glucose. dTDP-glucose <=> dTDP-4-oxo-6-deoxy-D-glucose + H2O (R06513, EC 4.2.1.46). Catalysed by dTDP-glucose 4,6-dehydratase: Lacal_1026, Lacal_1048.
(3) dTDP-4-oxo-6-deoxy-D-glucose <=> dTDP-4-dehydro-beta-L-rhamnose (R06514, EC 5.1.3.13). Catalysed by dTDP-4-dehydrorhamnose 3,5-epimerase: Lacal_1028.
(4) dTDP-4-dehydro-beta-L-rhamnose => dTDP-L-rhamnose. dTDP-L-rhamnose + NADP+ <=> dTDP-4-dehydro-beta-L-rhamnose + NADPH + H+ (R02777, EC 1.1.1.133). Catalysed by dTDP-4-dehydrorhamnose reductase: Lacal_1029.

## UDP-GalNAcA biosynthesis, UDP-GlcNAc => UDP-GalNAcA (module M01036, complete in this genome)
(1) UDP-N-acetyl-alpha-D-glucosamine => UDP-N-acetyl-2-amino-2-deoxy-D-glucuronate. UDP-N-acetyl-alpha-D-glucosamine + 2 NAD+ + H2O <=> UDP-N-acetyl-2-amino-2-deoxy-D-glucuronate + 2 NADH + 2 H+ (R00421, EC 1.1.1.136). Catalysed by UDP-N-acetyl-D-glucosamine/UDP-N-acetyl-D-galactosamine dehydrogenase: Lacal_1030.
(2) UDP-N-acetyl-2-amino-2-deoxy-D-glucuronate <=> UDP-N-acetyl-D-galactosaminuronic acid (R08706, EC 5.1.3.45). Catalysed by UDP-N-acetylglucosamine/UDP-N-acetyl-alpha-D-glucosaminouronate 4-epimerase: Lacal_0128, Lacal_1032.
(3) From the substrate of step 1: UDP-N-acetyl-alpha-D-glucosamine <=> UDP-N-acetyl-D-galactosamine (R00418, EC 5.1.3.7). Catalysed by UDP-N-acetylglucosamine/UDP-N-acetyl-alpha-D-glucosaminouronate 4-epimerase: Lacal_0128, Lacal_1032.
(4) UDP-N-acetyl-D-galactosamine => UDP-N-acetyl-D-galactosaminuronic acid. UDP-N-acetyl-D-galactosamine + 2 NAD+ + H2O <=> UDP-N-acetyl-D-galactosaminuronic acid + 2 NADH + 2 H+ (R06894, EC 1.1.1.-). Catalysed by UDP-N-acetyl-D-glucosamine/UDP-N-acetyl-D-galactosamine dehydrogenase: Lacal_1030.

## GDP-Man biosynthesis, Fru-6P => GDP-Man (module M01000, complete in this genome)
(1) D-Fructose 6-phosphate <=> D-Mannose 6-phosphate. D-Mannose 6-phosphate <=> D-Fructose 6-phosphate (R00772, EC 5.3.1.8). Catalysed by mannose-6-phosphate isomerase: Lacal_1352, Lacal_1580.
(2) D-Mannose 6-phosphate <=> D-Mannose 1-phosphate (R01818, EC 5.4.2.8). Catalysed by phosphomannomutase: Lacal_2832.
(3) D-Mannose 1-phosphate => GDP-mannose. GTP + D-Mannose 1-phosphate <=> Diphosphate + GDP-mannose (R00885, EC 2.7.7.13). Catalysed by mannose-1-phosphate guanylyltransferase: Lacal_1696.

## UDP-MurNAc biosynthesis, Fru-6P => UDP-MurNAc (module M00995, partly present)
(1) D-Fructose 6-phosphate => D-Glucosamine 6-phosphate. L-Glutamine + D-Fructose 6-phosphate <=> L-Glutamate + D-Glucosamine 6-phosphate (R00768, EC 2.6.1.16). Catalysed by glutamine---fructose-6-phosphate transaminase (isomerizing): Lacal_0833.
(2) D-Glucosamine 6-phosphate => alpha-D-Glucosamine 1-phosphate. Reaction R02060.
(3) alpha-D-Glucosamine 1-phosphate => N-Acetyl-alpha-D-glucosamine 1-phosphate. Reaction R05332.
(4) N-Acetyl-alpha-D-glucosamine 1-phosphate => UDP-N-acetyl-alpha-D-glucosamine. Reaction R00416.
(5) UDP-N-acetyl-alpha-D-glucosamine => UDP-N-acetyl-3-(1-carboxyvinyl)-D-glucosamine. Phosphoenolpyruvate + UDP-N-acetyl-alpha-D-glucosamine <=> UDP-N-acetyl-3-(1-carboxyvinyl)-D-glucosamine + Orthophosphate (R00660, EC 2.5.1.7). Catalysed by UDP-N-acetylglucosamine 1-carboxyvinyltransferase: Lacal_2155.
(6) UDP-N-acetyl-3-(1-carboxyvinyl)-D-glucosamine => UDP-N-acetylmuramate. UDP-N-acetylmuramate + NAD+ <=> UDP-N-acetyl-3-(1-carboxyvinyl)-D-glucosamine + NADH + H+ (R03191, EC 1.3.1.98). Catalysed by UDP-N-acetylmuramate dehydrogenase: Lacal_1436. Alternatively: UDP-N-acetylmuramate + NADP+ <=> UDP-N-acetyl-3-(1-carboxyvinyl)-D-glucosamine + NADPH + H+ (R03192, EC 1.3.1.98). Catalysed by UDP-N-acetylmuramate dehydrogenase: Lacal_1436.

## CMP-Neu5Ac biosynthesis, bacteria, UDP-GlcNAc => CMP-Neu5Ac (module M00922, partly present)
(1) UDP-N-acetyl-alpha-D-glucosamine => N-Acetyl-D-mannosamine. UDP-N-acetyl-alpha-D-glucosamine + H2O <=> N-Acetyl-D-mannosamine + UDP (R00414, EC 3.2.1.183). Catalysed by UDP-N-acetylglucosamine 2-epimerase (hydrolysing): Lacal_0113.
(2) N-Acetyl-D-mannosamine => N-Acetylneuraminate. N-Acetylneuraminate + Orthophosphate <=> N-Acetyl-D-mannosamine + Phosphoenolpyruvate + H2O (R01804, EC 2.5.1.56). Catalysed by N-acetylneuraminate synthase: Lacal_0114.
(3) N-Acetylneuraminate <=> CMP-N-acetylneuraminate. Reaction R01117.

## Further reactions
  N-Acetyl-D-mannosamine 6-phosphate => N-Acetylneuraminate 9-phosphate. N-Acetylneuraminate 9-phosphate + Orthophosphate <=> N-Acetyl-D-mannosamine 6-phosphate + Phosphoenolpyruvate + H2O (R04435, EC 2.5.1.56). Catalysed by N-acetylneuraminate synthase: Lacal_0114.
  UDP-2-acetamido-2-deoxy-alpha-D-ribo-hex-3-uluronate => UDP-2-acetamido-3-amino-2,3-dideoxy-alpha-D-glucuronate. UDP-2-acetamido-2-deoxy-alpha-D-ribo-hex-3-uluronate + L-Glutamate <=> UDP-2-acetamido-3-amino-2,3-dideoxy-alpha-D-glucuronate + 2-Oxoglutarate (R10141, EC 2.6.1.98). Catalysed by UDP-2-acetamido-2-deoxy-ribo-hexuluronate aminotransferase: Lacal_1492.
  1,6-Anhydro-N-acetyl-beta-muramate => N-Acetylmuramic acid 6-phosphate. ATP + 1,6-Anhydro-N-acetyl-beta-muramate + H2O <=> ADP + N-Acetylmuramic acid 6-phosphate (R12755, EC 2.7.1.170). Catalysed by anhydro-N-acetylmuramic acid kinase: Lacal_1672.
  alpha-D-Glucose 6-phosphate => D-Glucose 1-phosphate. D-Glucose 1-phosphate <=> alpha-D-Glucose 6-phosphate (R00959, EC 5.4.2.2). Catalysed by phosphoglucomutase: Lacal_1990.
  UDP-glucose => UDP-glucuronate. UDP-glucose + H2O + 2 NAD+ <=> UDP-glucuronate + 2 NADH + 2 H+ (R00286, EC 1.1.1.22). Catalysed by UDPglucose 6-dehydrogenase: Lacal_1047.
  UDP-glucose <=> UDP-alpha-D-galactose (R00291, EC 5.1.3.2). Catalysed by UDP-glucose 4-epimerase: Lacal_1491.
  D-Glucose 1-phosphate => ADP-glucose. ATP + D-Glucose 1-phosphate <=> Diphosphate + ADP-glucose (R00948, EC 2.7.7.27). Catalysed by glucose-1-phosphate adenylyltransferase: Lacal_2682.
  alpha-D-Glucose 6-phosphate <=> D-Fructose 6-phosphate (R13199, EC 5.3.1.9). Catalysed by glucose-6-phosphate isomerase: Lacal_0808.
  D-Fructose => D-Fructose 6-phosphate. ATP + D-Fructose <=> ADP + D-Fructose 6-phosphate (R00760, EC 2.7.1.4). Catalysed by fructokinase: Lacal_2504.

## Modules complete in this genome
  CMP-KDO biosynthesis, ribulose-5P => CMP-KDO (M00063)
  dTDP-L-Rha biosynthesis, Glc-1P => dTDP-L-Rha (M00793)
  UDP-GalNAcA biosynthesis, UDP-GlcNAc => UDP-GalNAcA (M01036)
  GDP-Man biosynthesis, Fru-6P => GDP-Man (M01000)
